One subsystem of Path2Models BMID000000142488, a genome-scale metabolic model of Thioalkalivibrio nitratireducens (strain DSM 14787 / UNIQEM 213 / ALEN2): 2 reactions and 1 gene.
The model assigns no subsystems; reactions are grouped by the KEGG pathway of their KEGG reaction, so a group may be only a fragment of its pathway. Arrows are two-way because the pipeline did not curate directions.

1. trans-2-Methyl-5-isopropylhexa-2,5-dienoyl-CoA hydro-lyase, EC 4.2.1.17
   3-Hydroxy-2,6-dimethyl-5-methylene-heptanoyl-CoA <=> trans-2-Methyl-5-isopropylhexa-2,5-dienoyl-CoA + H2O  (intracellular)
   Genes: TVNIR_1036

2. cis-2-Methyl-5-isopropylhexa-2,5-dienoyl-CoA hydro-lyase, EC 4.2.1.17
   3-Hydroxy-2,6-dimethyl-5-methylene-heptanoyl-CoA <=> cis-2-Methyl-5-isopropylhexa-2,5-dienoyl-CoA + H2O  (intracellular)
   Genes: TVNIR_1036

Subsystem: Limonene and pinene degradation